Path2Models BMID000000140215: Pentose phosphate pathway
Organism: Streptococcus equi subsp. equi (strain 4047)
18 reactions and 20 genes.
The model assigns no subsystems; reactions are grouped by the KEGG pathway of their KEGG reaction, so a group may be only a fragment of its pathway. Arrows are two-way because the pipeline did not curate directions.

- D-fructofuranose 1,6-bisphosphate(4-) <=> D-glyceraldehyde 3-phosphate + glycerone phosphate in the intracellular. D-fructose-1,6-bisphosphate D-glyceraldehyde-3-phosphate-lyase (glycerone-phosphate-forming) (EC 4.1.2.13), encoded by SEQ_1943.
- H2O + NADP(+) + D-glyceraldehyde 3-phosphate <=> 2 H(+) + 3-phospho-D-glycerate + NADPH in the intracellular. D-glyceraldehyde 3-phosphate:NADP+ oxidoreductase (EC 1.2.1.9), encoded by SEQ_0891.
- pyruvate + D-glyceraldehyde 3-phosphate <=> 2-dehydro-3-deoxy-6-phosphonato-D-gluconate(3-) in the intracellular. 2-dehydro-3-deoxy-D-gluconate-6-phosphate D-glyceraldehyde-3-phosphate-lyase (EC 4.1.2.-, 4.1.2.14), encoded by SEQ_0715 or SEQ_1481.
- H(+) + 2-dehydro-3-deoxy-6-phosphonato-D-gluconate(3-) + ADP <=> ATP + 2-dehydro-3-deoxy-D-gluconate in the intracellular. ATP:2-dehydro-3-deoxy-D-gluconate 6-phosphotransferase (EC 2.7.1.45), encoded by SEQ_0712 or SEQ_1482.
- D-glyceraldehyde 3-phosphate + acetaldehyde <=> 2-deoxy-D-ribofuranose 5-phosphate(2-) in the intracellular. 2-deoxy-D-ribose-5-phosphate acetaldehyde-lyase (D-glyceraldehyde-3-phosphate-forming) (EC 4.1.2.4), encoded by SEQ_1059.
- 2-deoxy-alpha-D-ribose 1-phosphate(2-) <=> 2-deoxy-D-ribofuranose 5-phosphate(2-) in the intracellular. 2-deoxy-D-ribose 1-phosphate 1,5-phosphomutase (EC 5.4.2.7), encoded by SEQ_1355.
- sedoheptulose 7-phosphate(2-) + D-glyceraldehyde 3-phosphate <=> D-xylulose 5-phosphate(2-) + D-ribose 5-phosphate in the intracellular. Sedoheptulose-7-phosphate:D-glyceraldehyde-3-phosphate glycolaldehyde transferase (EC 2.2.1.1), encoded by SEQ_0125 or SEQ_0126 or SEQ_1818.
- H(+) + AMP + 5-phosphoribosyl diphosphate <=> ATP + D-ribose 5-phosphate in the intracellular. ATP:D-ribose-5-phosphate diphosphotransferase (EC 2.7.6.1), encoded by SEQ_0020 or SEQ_1141.
- alpha-D-ribose 1-phosphate(2-) <=> D-ribose 5-phosphate in the intracellular. D-Ribose 1,5-phosphomutase (EC 5.4.2.2, 5.4.2.7), encoded by SEQ_1355 or SEQ_1067.
- D-ribulose 5-phosphate(2-) <=> D-ribose 5-phosphate in the intracellular. D-ribose-5-phosphate aldose-ketose-isomerase (EC 5.3.1.20, 5.3.1.6), encoded by SEQ_1356.
- D-xylulose 5-phosphate(2-) <=> D-ribulose 5-phosphate(2-) in the intracellular. D-Ribulose-5-phosphate 3-epimerase (EC 5.1.3.1), encoded by SEQ_0334.
- D-xylulose 5-phosphate(2-) + D-erythrose 4-phosphate(2-) <=> D-glyceraldehyde 3-phosphate + beta-D-fructofuranose 6-phosphate(2-) in the intracellular. D-Fructose 6-phosphate:D-glyceraldehyde-3-phosphate glycolaldehyde transferase (EC 2.2.1.1), encoded by SEQ_0125 or SEQ_0126 or SEQ_1818.
- D-erythrose 4-phosphate(2-) + beta-D-fructofuranose 6-phosphate(2-) <=> sedoheptulose 7-phosphate(2-) + D-glyceraldehyde 3-phosphate in the intracellular. sedoheptulose-7-phosphate:D-glyceraldehyde-3-phosphate glyceronetransferase (EC 2.2.1.2), encoded by SEQ_1819 or SEQ_2105.
- H(+) + D-fructofuranose 1,6-bisphosphate(4-) + ADP <=> ATP + beta-D-fructofuranose 6-phosphate(2-) in the intracellular. ATP:D-fructose-6-phosphate 1-phosphotransferase (EC 2.7.1.11), encoded by SEQ_1011.
- beta-D-fructofuranose 6-phosphate(2-) <=> alpha-D-glucose 6-phosphate(2-) in the intracellular. alpha-D-Glucose 6-phosphate ketol-isomerase (EC 5.3.1.9), encoded by SEQ_0287.
- alpha-D-glucose 6-phosphate(2-) <=> beta-D-glucose 6-phosphate(2-) in the intracellular. alpha-D-Glucose 6-phosphate ketol-isomerase (EC 5.1.3.15, 5.3.1.9), encoded by SEQ_0287.
- H2O + D-fructofuranose 1,6-bisphosphate(4-) <=> beta-D-fructofuranose 6-phosphate(2-) + phosphate in the intracellular. D-Fructose-1,6-bisphosphate 1-phosphohydrolase (EC 3.1.3.11), encoded by SEQ_1011.
- H(+) + AMP + D-fructofuranose 1,6-bisphosphate(4-) <=> ADP + beta-D-fructofuranose 6-phosphate(2-) in the intracellular. ADP:D-fructose-6-phosphate 1-phosphotransferase (EC 2.7.1.146), encoded by SEQ_1011.